staphylopine biosynthesis in an organism or community that the file does not name
Subsystem of GCA_013393365.1 (dienerlab/2026_strain_course), a genome-scale metabolic model of an organism or community that the file does not name. It holds 5 reactions and 3 genes.

- L-Glutamine <-> D-Glutamine in the cytosol. glutamine racemase (EC 5.1.1.10, 5.1.1.1), encoded by AP022321_1_237 or AP022321_1_251 or AP022321_1_252.
- L-Serine <-> D-Serine in the cytosol. serine racemase (EC 5.1.1.10, 5.1.1.1), encoded by AP022321_1_237 or AP022321_1_251 or AP022321_1_252.
- Ornithine <-> D-Ornithine in the cytosol. ornithine racemase (EC 5.1.1.10, 5.1.1.1), encoded by AP022321_1_237 or AP022321_1_251 or AP022321_1_252.
- L-Cysteine <-> D-Cysteine in the cytosol. 2-Amino-3-mercaptopropionic acid racemase (EC 5.1.1.10, 5.1.1.1), encoded by AP022321_1_237 or AP022321_1_251 or AP022321_1_252.
- L-Amino acid <-> D-Amino acid in the cytosol. amino-acid racemase (EC 5.1.1.10, 5.1.1.1), encoded by AP022321_1_237 or AP022321_1_251 or AP022321_1_252.